Transport, extracellular in Bifidobacterium longum longum JCM 1217
Subsystem of AGORA 1.03 Bifidobacterium longum longum JCM 1217, a genome-scale metabolic model of Bifidobacterium longum longum JCM 1217. It holds 137 reactions and 70 genes.

1. 4-aminobenzoic acid transport via proton symport (4ABZt2)
   4-Aminobenzoate [extracellular space] + H+ [extracellular space] -> 4-Aminobenzoate [cytosol] + H+ [cytosol]

2. Acetaldehyde Reversible Transport (ACALDt)
   acetaldehyde [extracellular space] <-> acetaldehyde [cytosol]

3. N-Acetyl-D-glucosamine transport via PEP:Pyr PTS (ACGApts)
   N-acetyl-D-glucosamine [extracellular space] + Phosphoenolpyruvate [cytosol] -> N-acetyl-D-glucosamine 6-phosphate(2-) [cytosol] + pyruvate [cytosol]
   Genes: 565042.11.peg.230

4. Acetate Reversible Transport via Proton Symport (ACt2r)
   acetate [extracellular space] + H+ [extracellular space] <-> acetate [cytosol] + H+ [cytosol]

5. L-alanyl-L-aspartate transport via ABC system (ALAASPabc)
   L-alanyl-L-aspartate [extracellular space] + ATP [cytosol] + H2O [cytosol] -> ADP [cytosol] + L-alanyl-L-aspartate [cytosol] + H+ [cytosol] + phosphate [cytosol]
   Genes: (565042.11.peg.1266 or 565042.11.peg.250 or 565042.11.peg.823) or 565042.11.peg.473 or 565042.11.peg.1306

6. L-alanyl-L-glutamine transport via ABC system (ALAGLNabc)
   L-alanyl-L-glutamine [extracellular space] + ATP [cytosol] + H2O [cytosol] -> ADP [cytosol] + L-alanyl-L-glutamine [cytosol] + H+ [cytosol] + phosphate [cytosol]
   Genes: (565042.11.peg.1266 or 565042.11.peg.250 or 565042.11.peg.823) or 565042.11.peg.473 or 565042.11.peg.1306

7. L-alanyl-L-glutamate transport via ABC system (ALAGLUabc)
   L-alanyl-L-glutamate [extracellular space] + ATP [cytosol] + H2O [cytosol] -> ADP [cytosol] + L-alanyl-L-glutamate [cytosol] + H+ [cytosol] + phosphate [cytosol]
   Genes: (565042.11.peg.1266 or 565042.11.peg.250 or 565042.11.peg.823) or 565042.11.peg.473 or 565042.11.peg.1306

8. L-alanylglycine transport via ABC system (ALAGLYabc)
   L-alanylglycine [extracellular space] + ATP [cytosol] + H2O [cytosol] -> ADP [cytosol] + L-alanylglycine [cytosol] + H+ [cytosol] + phosphate [cytosol]
   Genes: (565042.11.peg.1266 or 565042.11.peg.250 or 565042.11.peg.823) or 565042.11.peg.473 or 565042.11.peg.1306

9. L-alanyl-L-histidine transport via ABC system (ALAHISabc)
   L-alanyl-L-histidine [extracellular space] + ATP [cytosol] + H2O [cytosol] -> ADP [cytosol] + L-alanyl-L-histidine [cytosol] + H+ [cytosol] + phosphate [cytosol]
   Genes: (565042.11.peg.1266 or 565042.11.peg.250 or 565042.11.peg.823) or 565042.11.peg.473 or 565042.11.peg.1306

10. L-alanyl-L-leucine transport via ABC system (ALALEUabc)
   L-alanyl-L-leucine [extracellular space] + ATP [cytosol] + H2O [cytosol] -> ADP [cytosol] + L-alanyl-L-leucine [cytosol] + H+ [cytosol] + phosphate [cytosol]
   Genes: (565042.11.peg.1266 or 565042.11.peg.250 or 565042.11.peg.823) or 565042.11.peg.473 or 565042.11.peg.1306

11. L-alanyl-L-threonine transport via ABC system (ALATHRabc)
   L-alanyl-L-threonine [extracellular space] + ATP [cytosol] + H2O [cytosol] -> ADP [cytosol] + L-alanyl-L-threonine [cytosol] + H+ [cytosol] + phosphate [cytosol]
   Genes: (565042.11.peg.1266 or 565042.11.peg.250 or 565042.11.peg.823) or 565042.11.peg.473 or 565042.11.peg.1306

12. L-Alanine Reversible Transport via Proton Symport (ALAt2r)
   L-alanine [extracellular space] + H+ [extracellular space] <-> L-alanine [cytosol] + H+ [cytosol]

13. arbutin transport via PEP:Pyr PTS (ARBTpts)
   Arbutin [extracellular space] + Phosphoenolpyruvate [cytosol] -> Arbutin 6-phosphate [cytosol] + pyruvate [cytosol]
   Genes: 565042.11.peg.1694 and 565042.11.peg.230 and 565042.11.peg.1694 and 565042.11.peg.1694

14. L-arabinose transport via ABC system (ARBabc), EC 3.6.3.17
   L-arabinose [extracellular space] + ATP [cytosol] + H2O [cytosol] -> ADP [cytosol] + L-arabinose [cytosol] + H+ [cytosol] + phosphate [cytosol]
   Genes: 565042.11.peg.1630 or 565042.11.peg.1631 or 565042.11.peg.1632 or ((565042.11.peg.1930 or 565042.11.peg.1958) and (565042.11.peg.1960 or 565042.11.peg.1952 or 565042.11.peg.1955 or 565042.11.peg.1933) and (565042.11.peg.1950 or 565042.11.peg.1959 or 565042.11.peg.1931))

15. L-arabinose transport via proton symport (ARBt2r)
   L-arabinose [extracellular space] + H+ [extracellular space] <-> L-arabinose [cytosol] + H+ [cytosol]
   Genes: 565042.11.peg.363

16. L-asparagine reversible transport via proton symport (ASNt2r)
   L-asparagine [extracellular space] + H+ [extracellular space] <-> L-asparagine [cytosol] + H+ [cytosol]

17. L-aspartate reversible transport via proton symport (ASPt2r)
   L-aspartate(1-) [extracellular space] + H+ [extracellular space] <-> L-aspartate(1-) [cytosol] + H+ [cytosol]

18. Biotin transport via ABC system (BTNabc)
   ATP [cytosol] + Biotin [extracellular space] + H2O [cytosol] -> ADP [cytosol] + Biotin [cytosol] + H+ [cytosol] + phosphate [cytosol]
   Genes: 565042.11.peg.1801

19. Calcium transport via proton antiport, irreversible (CAt4i)
   calcium(2+) [extracellular space] + H+ [cytosol] -> calcium(2+) [cytosol] + H+ [extracellular space]

20. cadmium transport out via ABC system (CD2abc1), EC 3.6.3.3, 3.6.3.46
   ATP [cytosol] + Cadmium [cytosol] + H2O [cytosol] -> ADP [cytosol] + Cadmium [extracellular space] + H+ [cytosol] + phosphate [cytosol]
   Genes: 565042.11.peg.85 or 565042.11.peg.232 or 565042.11.peg.614

21. cadmium transport out via antiport, reversible (CD2t6r)
   Cadmium [cytosol] + H+ [extracellular space] + potassium [extracellular space] <-> Cadmium [extracellular space] + H+ [cytosol] + potassium [cytosol]
   Genes: 565042.11.peg.1340

22. potassium proton antiporter (Kt3r)
   H+ [extracellular space] + potassium [cytosol] <-> H+ [cytosol] + potassium [extracellular space]
   Genes: 565042.11.peg.606 or 565042.11.peg.605

23. Zinc transport out via antiport (ZN2t4)
   H+ [extracellular space] + potassium [extracellular space] + Zinc [cytosol] <-> H+ [cytosol] + potassium [cytosol] + Zinc [extracellular space]
   Genes: 565042.11.peg.1340

24. zinc transport via ABC system (ZNabc), EC 3.6.3.5
   ATP [cytosol] + H2O [cytosol] + Zinc [extracellular space] -> ADP [cytosol] + H+ [cytosol] + phosphate [cytosol] + Zinc [cytosol]
   Genes: 565042.11.peg.653 and (565042.11.peg.654 or 565042.11.peg.507) and 565042.11.peg.652

25. L-cysteinylglycine transport via ABC system (CGLYabc)
   ATP [cytosol] + L-cysteinylglycine [extracellular space] + H2O [cytosol] -> ADP [cytosol] + L-cysteinylglycine [cytosol] + H+ [cytosol] + phosphate [cytosol]
   Genes: (565042.11.peg.1266 or 565042.11.peg.250 or 565042.11.peg.823) or 565042.11.peg.473 or 565042.11.peg.1306

26. CO2 Transporter via Diffusion (CO2t)
   CO2 [extracellular space] <-> CO2 [cytosol]

27. cobalt transport in/out via permease (no H+) (COBALTt5)
   Co2+ [cytosol] <-> Co2+ [extracellular space]
   Genes: 565042.11.peg.1198

28. L-cysteine reversible transport via proton symport (CYSt2r)
   L-cysteine [extracellular space] + H+ [extracellular space] <-> L-cysteine [cytosol] + H+ [cytosol]

29. Cytidine Transport in via Proton Symport, Reversible (CYTDt2r)
   Cytidine [extracellular space] + H+ [extracellular space] <-> Cytidine [cytosol] + H+ [cytosol]

30. Fatty acid (dodecanoate) transport via facilitated irreversible diffusion (DDCAt)
   laurate [extracellular space] <-> laurate [cytosol]

31. Dextrin uptake via ABC transporter (DEXTRINabc)
   ATP [cytosol] + Dextrin [extracellular space] + H2O [cytosol] -> ADP [cytosol] + Dextrin [cytosol] + H+ [cytosol] + phosphate [cytosol]

32. Deoxyribose transport via ABC system (DRIBabc)
   ATP [cytosol] + 2-deoxy-D-ribose [extracellular space] + H2O [cytosol] -> ADP [cytosol] + 2-deoxy-D-ribose [cytosol] + H+ [cytosol] + phosphate [cytosol]
   Genes: 565042.11.peg.1472

33. Ethanol Reversible Transport (ETOHt)
   ethanol [extracellular space] <-> ethanol [cytosol]

34. iron (II) transport via ABC system (FE2abc)
   ATP [cytosol] + Fe2+ [extracellular space] + H2O [cytosol] -> ADP [cytosol] + Fe2+ [cytosol] + H+ [cytosol] + phosphate [cytosol]

35. iron (III) transport via ABC system (FE3abc), EC 3.6.3.30
   ATP [cytosol] + Fe3+ [extracellular space] + H2O [cytosol] -> ADP [cytosol] + Fe3+ [cytosol] + H+ [cytosol] + phosphate [cytosol]

36. formate transport in via proton symport (FORt2r)
   Formate [extracellular space] + H+ [extracellular space] <-> Formate [cytosol] + H+ [cytosol]

37. D-fructose transport via PEP:Pyr PTS (FRUpts)
   D-Fructose [extracellular space] + Phosphoenolpyruvate [cytosol] -> D-Fructose 1-phosphate [cytosol] + pyruvate [cytosol]
   Genes: 565042.11.peg.230

38. Galactitol transport via PEP:Pyr PTS (GALTpts)
   galactitol [extracellular space] + Phosphoenolpyruvate [cytosol] -> Galactitol 1-phosphate [cytosol] + pyruvate [cytosol]
   Genes: 565042.11.peg.230

39. D-galactose transport via ABC system (GALabc), EC 3.6.3.17
   ATP [cytosol] + D-Galactose [extracellular space] + H2O [cytosol] -> ADP [cytosol] + D-Galactose [cytosol] + H+ [cytosol] + phosphate [cytosol]

40. D-Galactose Transport via Proton Symport (GALt2_2)
   D-Galactose [extracellular space] + 2 H+ [extracellular space] <-> D-Galactose [cytosol] + 2 H+ [cytosol]
   Genes: 565042.11.peg.363

41. D-glucosamine transport via PEP:Pyr PTS (GAMpts)
   D-Glucosamine [extracellular space] + Phosphoenolpyruvate [cytosol] -> D-Glucosamine 6-phosphate [cytosol] + pyruvate [cytosol]
   Genes: 565042.11.peg.230

42. glucuronate transport in via proton symport (GLCURt2r)
   D-glucuronate [extracellular space] + H+ [extracellular space] <-> D-glucuronate [cytosol] + H+ [cytosol]

43. D-glucose transport via ABC system (GLCabc), EC 3.6.3.17
   ATP [cytosol] + D-glucose [extracellular space] + H2O [cytosol] -> ADP [cytosol] + D-glucose [cytosol] + H+ [cytosol] + phosphate [cytosol]
   Genes: (565042.11.peg.1930 or 565042.11.peg.1958) and (565042.11.peg.1960 or 565042.11.peg.1952 or 565042.11.peg.1955 or 565042.11.peg.1933) and (565042.11.peg.1950 or 565042.11.peg.1959 or 565042.11.peg.1931)

44. D-glucose transport via PEP:Pyr PTS (GLCpts)
   D-glucose [extracellular space] + Phosphoenolpyruvate [cytosol] -> D-Glucose 6-phosphate [cytosol] + pyruvate [cytosol]
   Genes: 565042.11.peg.230

45. L-glutamine reversible transport via proton symport (GLNt2r)
   L-glutamine [extracellular space] + H+ [extracellular space] <-> L-glutamine [cytosol] + H+ [cytosol]

46. L-glutamate transport via proton symport, reversible (GLUt2r)
   L-glutamate(1-) [extracellular space] + H+ [extracellular space] <-> L-glutamate(1-) [cytosol] + H+ [cytosol]

47. Glycyl-L-asparagine transport via ABC system (GLYASNabc)
   ATP [cytosol] + Glycyl-L-asparagine [extracellular space] + H2O [cytosol] -> ADP [cytosol] + Glycyl-L-asparagine [cytosol] + H+ [cytosol] + phosphate [cytosol]
   Genes: (565042.11.peg.1266 or 565042.11.peg.250 or 565042.11.peg.823) or 565042.11.peg.473 or 565042.11.peg.1306

48. Glycyl-L-aspartate transport via ABC system (GLYASPabc)
   ATP [cytosol] + Glycyl-L-aspartate [extracellular space] + H2O [cytosol] -> ADP [cytosol] + Glycyl-L-aspartate [cytosol] + H+ [cytosol] + phosphate [cytosol]
   Genes: (565042.11.peg.1266 or 565042.11.peg.250 or 565042.11.peg.823) or 565042.11.peg.473 or 565042.11.peg.1306

49. Gly-Cys ABC transporter (GLYCYSabc)
   ATP [cytosol] + Gly-Cys [extracellular space] + H2O [cytosol] -> ADP [cytosol] + Gly-Cys [cytosol] + H+ [cytosol] + phosphate [cytosol]
   Genes: (565042.11.peg.1266 or 565042.11.peg.250 or 565042.11.peg.823) or 565042.11.peg.473 or 565042.11.peg.1306

50. Glycerol Transport via Channel (GLYCt)
   Glycerol [cytosol] <-> Glycerol [extracellular space]
   Genes: 565042.11.peg.231

51. Glycyl-L-glutamine transport via ABC system (GLYGLNabc)
   ATP [cytosol] + Glycyl-L-glutamine [extracellular space] + H2O [cytosol] -> ADP [cytosol] + Glycyl-L-glutamine [cytosol] + H+ [cytosol] + phosphate [cytosol]
   Genes: (565042.11.peg.1266 or 565042.11.peg.250 or 565042.11.peg.823) or 565042.11.peg.473 or 565042.11.peg.1306

52. Glycyl-L-glutamate transport via ABC system (GLYGLUabc)
   ATP [cytosol] + Glycyl-L-glutamate [extracellular space] + H2O [cytosol] -> ADP [cytosol] + Glycyl-L-glutamate [cytosol] + H+ [cytosol] + phosphate [cytosol]
   Genes: (565042.11.peg.1266 or 565042.11.peg.250 or 565042.11.peg.823) or 565042.11.peg.473 or 565042.11.peg.1306

53. Transport of Glycylleucine by the Apical Pept1 Amino Acid Transporters (GLYLEUPEPT1tc)
   Glycylleucine [extracellular space] + H+ [extracellular space] -> Glycylleucine [cytosol] + H+ [cytosol]
   Genes: (565042.11.peg.1266 or 565042.11.peg.250 or 565042.11.peg.823) or 565042.11.peg.473 or 565042.11.peg.1306

54. Glycyl-L-methionine transport via ABC system (GLYMETabc)
   ATP [cytosol] + Glycyl-L-methionine [extracellular space] + H2O [cytosol] -> ADP [cytosol] + Glycyl-L-methionine [cytosol] + H+ [cytosol] + phosphate [cytosol]
   Genes: (565042.11.peg.1266 or 565042.11.peg.250 or 565042.11.peg.823) or 565042.11.peg.473 or 565042.11.peg.1306

55. Glycyl-L-phenylalanine transport via ABC system (GLYPHEabc)
   ATP [cytosol] + Glycylphenylalanine [extracellular space] + H2O [cytosol] -> ADP [cytosol] + Glycylphenylalanine [cytosol] + H+ [cytosol] + phosphate [cytosol]
   Genes: (565042.11.peg.1266 or 565042.11.peg.250 or 565042.11.peg.823) or 565042.11.peg.473 or 565042.11.peg.1306

56. Glycyl-L-proline transport via ABC system (GLYPROabc)
   ATP [cytosol] + Glycylproline [extracellular space] + H2O [cytosol] -> ADP [cytosol] + Glycylproline [cytosol] + H+ [cytosol] + phosphate [cytosol]
   Genes: (565042.11.peg.1266 or 565042.11.peg.250 or 565042.11.peg.823) or 565042.11.peg.473 or 565042.11.peg.1306

57. Glycyl-L-tyrosine transport via ABC system (GLYTYRabc)
   ATP [cytosol] + Glycyl-L-tyrosine [extracellular space] + H2O [cytosol] -> ADP [cytosol] + Glycyl-L-tyrosine [cytosol] + H+ [cytosol] + phosphate [cytosol]
   Genes: (565042.11.peg.1266 or 565042.11.peg.250 or 565042.11.peg.823) or 565042.11.peg.473 or 565042.11.peg.1306

58. Glycine Reversible Transport via Proton Symport (GLYt2r)
   Glycine [extracellular space] + H+ [extracellular space] <-> Glycine [cytosol] + H+ [cytosol]

59. H2O Transport via Diffusion (H2Ot)
   H2O [extracellular space] <-> H2O [cytosol]

60. Mercury (Hg+2) ABC transporter (HG2abc)
   ATP [cytosol] + H2O [cytosol] + Hg2+ [cytosol] -> ADP [cytosol] + H+ [cytosol] + Hg2+ [extracellular space] + phosphate [cytosol]
   Genes: 565042.11.peg.85 or 565042.11.peg.232 or 565042.11.peg.614

61. L-histidine reversible transport via proton symport (HISt2r)
   H+ [extracellular space] + L-histidine [extracellular space] <-> H+ [cytosol] + L-histidine [cytosol]

62. Hypoxanthine Transport (HYXNt)
   Hypoxanthine [extracellular space] <-> Hypoxanthine [cytosol]
   Genes: 565042.11.peg.1781

63. L-isoleucine transport via ABC system (ILEabc)
   ATP [cytosol] + H2O [cytosol] + L-isoleucine [extracellular space] -> ADP [cytosol] + H+ [cytosol] + L-isoleucine [cytosol] + phosphate [cytosol]
   Genes: 565042.11.peg.1608 or 565042.11.peg.1606 or 565042.11.peg.1607 or 565042.11.peg.1609

64. L-isoleucine reversible transport via proton symport (ILEt2r)
   H+ [extracellular space] + L-isoleucine [extracellular space] <-> H+ [cytosol] + L-isoleucine [cytosol]
   Genes: 565042.11.peg.1144

65. lactose transport via ABC system (import) (LCTSabc)
   ATP [cytosol] + H2O [cytosol] + Lactose [extracellular space] -> ADP [cytosol] + H+ [cytosol] + Lactose [cytosol] + phosphate [cytosol]

66. L-leucine transport via ABC system (LEUabc)
   ATP [cytosol] + H2O [cytosol] + L-leucine [extracellular space] -> ADP [cytosol] + H+ [cytosol] + L-leucine [cytosol] + phosphate [cytosol]
   Genes: 565042.11.peg.1610 or 565042.11.peg.1608 or 565042.11.peg.1606 or 565042.11.peg.1607 or 565042.11.peg.1609

67. L-leucine reversible transport via proton symport (LEUt2r)
   H+ [extracellular space] + L-leucine [extracellular space] <-> H+ [cytosol] + L-leucine [cytosol]
   Genes: 565042.11.peg.1144

68. L-lysine transport via ABC system (LYSabc), EC 3.6.3.21
   ATP [cytosol] + H2O [cytosol] + L-lysinium(1+) [extracellular space] -> ADP [cytosol] + H+ [cytosol] + L-lysinium(1+) [cytosol] + phosphate [cytosol]
   Genes: 565042.11.peg.1426

69. L-Lactate Reversible Transport via Proton Symport (L_LACt2r)
   H+ [extracellular space] + (S)-lactate [extracellular space] <-> H+ [cytosol] + (S)-lactate [cytosol]

70. maltohexaose transport via ABC system (MALTHXabc)
   ATP [cytosol] + H2O [cytosol] + Maltohexaose [extracellular space] -> ADP [cytosol] + H+ [cytosol] + Maltohexaose [cytosol] + phosphate [cytosol]
   Genes: 565042.11.peg.1980 or 565042.11.peg.216

71. Maltotriose transport via ABC system (MALTTRabc), EC 3.6.3
   ATP [cytosol] + H2O [cytosol] + maltotriose [extracellular space] -> ADP [cytosol] + H+ [cytosol] + maltotriose [cytosol] + phosphate [cytosol]
   Genes: 565042.11.peg.216 and 565042.11.peg.1980

72. maltose transport via ABC system (MALTabc), EC 3.6.3.19
   ATP [cytosol] + H2O [cytosol] + Maltose [extracellular space] -> ADP [cytosol] + H+ [cytosol] + Maltose [cytosol] + phosphate [cytosol]
   Genes: 565042.11.peg.1980 or (565042.11.peg.216) or ((565042.11.peg.1930 or 565042.11.peg.1958) and (565042.11.peg.1960 or 565042.11.peg.1952 or 565042.11.peg.1955 or 565042.11.peg.1933) and (565042.11.peg.1950 or 565042.11.peg.1959 or 565042.11.peg.1931))

73. maltose transport via PEP:Pyr PTS (MALTpts)
   Maltose [extracellular space] + Phosphoenolpyruvate [cytosol] -> Maltose 6-phosphate [cytosol] + pyruvate [cytosol]
   Genes: 565042.11.peg.230

74. mannotriose transport via ABC transporter (MANTRabc)
   ATP [cytosol] + H2O [cytosol] + mannotriose (beta-1,4) [extracellular space] -> ADP [cytosol] + H+ [cytosol] + mannotriose (beta-1,4) [cytosol] + phosphate [cytosol]

75. D-mannose transport via PEP:Pyr PTS (MANpts)
   D-Mannose [extracellular space] + Phosphoenolpyruvate [cytosol] -> D-Mannose 6-phosphate [cytosol] + pyruvate [cytosol]
   Genes: 565042.11.peg.230

76. melibiose transport via ABC system (import) (MELIBabc)
   ATP [cytosol] + H2O [cytosol] + Melibiose [extracellular space] -> ADP [cytosol] + H+ [cytosol] + Melibiose [cytosol] + phosphate [cytosol]

77. L-methionyl-L-alanine transport via ABC system (METALAabc)
   ATP [cytosol] + H2O [cytosol] + L-methionyl-L-alanine [extracellular space] -> ADP [cytosol] + H+ [cytosol] + L-methionyl-L-alanine [cytosol] + phosphate [cytosol]
   Genes: (565042.11.peg.1266 or 565042.11.peg.250 or 565042.11.peg.823) or 565042.11.peg.473 or 565042.11.peg.1306

78. D-methionine transport via ABC system (METDabc)
   ATP [cytosol] + H2O [cytosol] + D-Methionine [extracellular space] -> ADP [cytosol] + H+ [cytosol] + D-Methionine [cytosol] + phosphate [cytosol]
   Genes: 565042.11.peg.690 and 565042.11.peg.692

79. L-methionine S-oxide transport via ABC system (METSOX1abc)
   ATP [cytosol] + H2O [cytosol] + L-Methionine Sulfoxide [extracellular space] -> ADP [cytosol] + H+ [cytosol] + L-Methionine Sulfoxide [cytosol] + phosphate [cytosol]
   Genes: 565042.11.peg.690 and 565042.11.peg.692

80. L-methionine-S-oxide reductase, reversible (METSOXR1r)
   L-Methionine Sulfoxide + Reduced thioredoxin <-> H2O + L-methionine + Oxidized thioredoxin  (cytosol)
   Genes: 565042.11.peg.75

81. L-methionine R-oxide transport via ABC system (METSOX2abc)
   ATP [cytosol] + H2O [cytosol] + L-methionine-R-sulfoxide [extracellular space] -> ADP [cytosol] + H+ [cytosol] + L-methionine-R-sulfoxide [cytosol] + phosphate [cytosol]
   Genes: 565042.11.peg.690 and 565042.11.peg.692

82. L-methionine transport via ABC system (METabc)
   ATP [cytosol] + H2O [cytosol] + L-methionine [extracellular space] -> ADP [cytosol] + H+ [cytosol] + L-methionine [cytosol] + phosphate [cytosol]
   Genes: 565042.11.peg.690 and 565042.11.peg.692

83. Menaquinone secretion (menaquinone 7) (MK7te)
   Menaquinone 7 [extracellular space] -> Menaquinone 7 [cytosol]

84. mannitol transport via PEP:Pyr PTS (MNLpts)
   D-Mannitol [extracellular space] + Phosphoenolpyruvate [cytosol] -> D-Mannitol 1-phosphate [cytosol] + pyruvate [cytosol]
   Genes: 565042.11.peg.230

85. manganese transport in via proton symport (MNt2)
   H+ [extracellular space] + Mn2+ [extracellular space] -> H+ [cytosol] + Mn2+ [cytosol]
   Genes: 565042.11.peg.374

86. Transport of Thf, Extracellular (MTHFTe)
   5-Methyltetrahydrofolate [cytosol] -> 5-Methyltetrahydrofolate [extracellular space]

87. Nicotinic acid transport by proton symport reversible (NACt2r)
   H+ [cytosol] + Nicotinate [cytosol] <-> H+ [extracellular space] + Nicotinate [extracellular space]

88. Sodium Proton Antiporter (H:Na Is 1:1) (NAt3_1)
   H+ [extracellular space] + Sodium [cytosol] <-> H+ [cytosol] + Sodium [extracellular space]
   Genes: (565042.11.peg.523 and 565042.11.peg.1965) or 565042.11.peg.706 or 565042.11.peg.1965

89. Transport of Ammonium ion (NH4tb)
   Ammonium [extracellular space] <-> Ammonium [cytosol]
   Genes: 565042.11.peg.206

90. nitrate transport via ABC system (NO3abc)
   ATP [cytosol] + H2O [cytosol] + Nitrate [extracellular space] -> ADP [cytosol] + H+ [cytosol] + Nitrate [cytosol] + phosphate [cytosol]
   Genes: 565042.11.peg.1400

91. O2 Transport (Diffusion) (O2t)
   O2 [extracellular space] <-> O2 [cytosol]

92. Fatty Acid Transport via Diffusion (OCDCAtr)
   octadecanoate (n-C18:0) [extracellular space] <-> octadecanoate (n-C18:0) [cytosol]

93. ornithine transport via ABC system (ORNabc), EC 3.6.3.21
   ATP [cytosol] + H2O [cytosol] + Ornithine [extracellular space] -> ADP [cytosol] + H+ [cytosol] + Ornithine [cytosol] + phosphate [cytosol]
   Genes: 565042.11.peg.1426

94. Lead (Pb+2) ABC transporter (PBt)
   ATP [cytosol] + H2O [cytosol] + Lead [cytosol] -> ADP [cytosol] + H+ [cytosol] + Lead [extracellular space] + phosphate [cytosol]
   Genes: 565042.11.peg.85 or 565042.11.peg.232 or 565042.11.peg.614

95. L-phenylalanine reversible transport via proton symport (PHEt2r)
   H+ [extracellular space] + L-phenylalanine [extracellular space] <-> H+ [cytosol] + L-phenylalanine [cytosol]
   Genes: 565042.11.peg.1920

96. phosphate transport via ABC system (PIabc), EC 3.6.3.27
   ATP [cytosol] + H2O [cytosol] + phosphate [extracellular space] -> ADP [cytosol] + H+ [cytosol] + 2 phosphate [cytosol]
   Genes: 565042.11.peg.312 and 565042.11.peg.310 and 565042.11.peg.311 and 565042.11.peg.309

97. Transport of Orthophosphate (PIt6b)
   H+ [extracellular space] + phosphate [extracellular space] <-> H+ [cytosol] + phosphate [cytosol]
   Genes: 565042.11.peg.742

98. Pantothenate transport via ECF transporter (PNTOabc)
   ATP [cytosol] + H2O [cytosol] + (R)-Pantothenate [extracellular space] -> ADP [cytosol] + H+ [cytosol] + phosphate [cytosol] + (R)-Pantothenate [cytosol]

99. Diphosphate export via proton symport (PPIt2e)
   H+ [cytosol] + Diphosphate [cytosol] -> H+ [extracellular space] + Diphosphate [extracellular space]
   Genes: 565042.11.peg.742

100. proline transporter (PROt4r)
   Sodium [extracellular space] + L-proline [extracellular space] <-> Sodium [cytosol] + L-proline [cytosol]
   Genes: 565042.11.peg.42

101. Transport of Pyridoxamine via Diffusion (PYDAMtr)
   Pyridoxamine [extracellular space] <-> Pyridoxamine [cytosol]
   Genes: 565042.11.peg.712

102. Transport of Pyridoxine via Diffusion (PYDXNtr)
   Pyridoxine [extracellular space] <-> Pyridoxine [cytosol]
   Genes: 565042.11.peg.712

103. Transport of Pyridoxal (PYDXtr)
   Pyridoxal [extracellular space] <-> Pyridoxal [cytosol]
   Genes: 565042.11.peg.712

104. raffinose transport via ABC system (import) (RAFFabc)
   ATP [cytosol] + H2O [cytosol] + Raffinose [extracellular space] -> ADP [cytosol] + H+ [cytosol] + phosphate [cytosol] + Raffinose [cytosol]

105. riboflavin transport in via proton symport reversible (RIBFLVt2r)
   H+ [extracellular space] + Riboflavin [extracellular space] <-> H+ [cytosol] + Riboflavin [cytosol]
   Genes: 565042.11.peg.1464

106. L-rhamnose transport via proton symport (RMNt2)
   H+ [extracellular space] + L-Rhamnose [extracellular space] <-> H+ [cytosol] + L-Rhamnose [cytosol]

107. salicin transport via PEP:Pyr PTS (SALCpts)
   Phosphoenolpyruvate [cytosol] + Salicin [extracellular space] -> pyruvate [cytosol] + Salicin 6-phosphate [cytosol]
   Genes: 565042.11.peg.1694 and 565042.11.peg.230 and 565042.11.peg.1694 and 565042.11.peg.1694

108. D sorbitol transport via PEPPyr PTS (SBTpts)
   Phosphoenolpyruvate [cytosol] + D-glucitol [extracellular space] -> pyruvate [cytosol] + D-Sorbitol 6-phosphate [cytosol]
   Genes: 565042.11.peg.230

109. L-serine reversible transport via proton symport (SERt2r)
   H+ [extracellular space] + L-serine [extracellular space] <-> H+ [cytosol] + L-serine [cytosol]

110. Siroheme transport via ABC system (SHEMEabc)
   ATP [cytosol] + H2O [cytosol] + Siroheme [extracellular space] -> ADP [cytosol] + H+ [cytosol] + phosphate [cytosol] + Siroheme [cytosol]

111. stachyose transport via ABC system (import) (STYSabc)
   ATP [cytosol] + H2O [cytosol] + Stachyose [extracellular space] -> ADP [cytosol] + H+ [cytosol] + phosphate [cytosol] + Stachyose [cytosol]

112. succinate transport via proton symport (SUCCt2r)
   H+ [extracellular space] + Succinate [extracellular space] <-> H+ [cytosol] + Succinate [cytosol]

113. sucrose transport via PEP:Pyr PTS (SUCpts)
   Phosphoenolpyruvate [cytosol] + Sucrose [extracellular space] -> pyruvate [cytosol] + Sucrose 6-phosphate [cytosol]
   Genes: 565042.11.peg.230

114. taurine transport via ABC system (TAURabc), EC 3.6.3.36
   ATP [cytosol] + H2O [cytosol] + Taurine [extracellular space] -> ADP [cytosol] + H+ [cytosol] + phosphate [cytosol] + Taurine [cytosol]
   Genes: 565042.11.peg.1400

115. Tetrahydrofolate secretion (THFte)
   5,6,7,8-Tetrahydrofolate [cytosol] -> 5,6,7,8-Tetrahydrofolate [extracellular space]

116. thiamine transport via ABC system (THMabc)
   ATP [cytosol] + H2O [cytosol] + Thiamin [extracellular space] -> ADP [cytosol] + H+ [cytosol] + phosphate [cytosol] + Thiamin [cytosol]
   Genes: (565042.11.peg.579 and 565042.11.peg.578) or (565042.11.peg.282)

117. L-threonine reversible transport via proton symport (THRt2r)
   H+ [extracellular space] + L-threonine [extracellular space] <-> H+ [cytosol] + L-threonine [cytosol]

118. trehalose transport via PEP:Pyr PTS (TREpts), EC 2.7.1.69
   Phosphoenolpyruvate [cytosol] + Trehalose [extracellular space] -> pyruvate [cytosol] + alpha,alpha-Trehalose 6-phosphate [cytosol]
   Genes: 565042.11.peg.230

119. L-tryptophan reversible transport via proton symport (TRPt2r)
   H+ [extracellular space] + L-tryptophan [extracellular space] <-> H+ [cytosol] + L-tryptophan [cytosol]
   Genes: 565042.11.peg.1920

120. thiosulfate transport via ABC system (TSULabc), EC 3.6.3.25
   ATP [cytosol] + H2O [cytosol] + thiosulfate(2-) [extracellular space] -> ADP [cytosol] + H+ [cytosol] + phosphate [cytosol] + thiosulfate(2-) [cytosol]
   Genes: 565042.11.peg.283

121. Tetradecanoate (Transport) (TTDCAtr)
   tetradecanoate (n-C14:0) [extracellular space] <-> tetradecanoate (n-C14:0) [cytosol]

122. L-tyrosine reversible transport via proton symport (TYRt2r)
   H+ [extracellular space] + L-tyrosine [extracellular space] <-> H+ [cytosol] + L-tyrosine [cytosol]
   Genes: 565042.11.peg.1920

123. L-valine transport via ABC system (VALabc)
   ATP [cytosol] + H2O [cytosol] + L-valine [extracellular space] -> ADP [cytosol] + H+ [cytosol] + phosphate [cytosol] + L-valine [cytosol]
   Genes: 565042.11.peg.1608 or 565042.11.peg.1606 or 565042.11.peg.1609 or 565042.11.peg.1607

124. L-valine reversible transport via proton symport (VALt2r)
   H+ [extracellular space] + L-valine [extracellular space] <-> H+ [cytosol] + L-valine [cytosol]
   Genes: 565042.11.peg.1144

125. xanthine transport in via proton symport (XANt2r)
   H+ [extracellular space] + Xanthine [extracellular space] <-> H+ [cytosol] + Xanthine [cytosol]
   Genes: 565042.11.peg.130

126. D-Xylose Reversible Transport (XYLt)
   aldehydo-D-xylose [extracellular space] <-> aldehydo-D-xylose [cytosol]
   Genes: (565042.11.peg.1695) or 565042.11.peg.363

127. Major Facilitator(MFS) TCDB:2.A.1.14.6 (r2137)
   Chloride [extracellular space] <-> Chloride [cytosol]
   Genes: 565042.11.peg.97 or 565042.11.peg.701

128. Copper transport via ABC system (Cuabc), EC 3.6.3.4
   ATP [cytosol] + Cu2+ [extracellular space] + H2O [cytosol] -> ADP [cytosol] + Cu2+ [cytosol] + H+ [cytosol] + phosphate [cytosol]
   Genes: 565042.11.peg.85 or 565042.11.peg.232 or 565042.11.peg.614

129. Copper export via ATPase (Cut1), EC 3.6.3, 3.6.3.4
   ATP [cytosol] + Cu2+ [cytosol] + H2O [cytosol] -> ADP [cytosol] + Cu2+ [extracellular space] + H+ [cytosol] + phosphate [cytosol]
   Genes: 565042.11.peg.85 or 565042.11.peg.232 or 565042.11.peg.614

130. Folate transport via proton simport (FOLt)
   Folate [extracellular space] + H+ [extracellular space] <-> Folate [cytosol] + H+ [cytosol]

131. Folate secretion (FOLte)
   Folate [cytosol] -> Folate [extracellular space]

132. magnesium transport via ABC system (MG2abc), EC 3.6.3.2
   ATP [cytosol] + H2O [cytosol] + magnesium [extracellular space] -> ADP [cytosol] + H+ [cytosol] + magnesium [cytosol] + phosphate [cytosol]

133. magnesium transport in/out via permease (no H+) (MGt5)
   magnesium [cytosol] <-> magnesium [extracellular space]
   Genes: 565042.11.peg.1198

134. D-ribose transport out via ABC system (RIBABCte)
   ATP [cytosol] + H2O [cytosol] + D-ribose [cytosol] -> ADP [cytosol] + H+ [cytosol] + phosphate [cytosol] + D-ribose [extracellular space]
   Genes: 565042.11.peg.1472

135. D-ribose transport via ABC system (RIBabc), EC 3.6.3.17
   ATP [cytosol] + H2O [cytosol] + D-ribose [extracellular space] -> ADP [cytosol] + H+ [cytosol] + phosphate [cytosol] + D-ribose [cytosol]
   Genes: 565042.11.peg.1472

136. sulfate transport in via proton symport (SO4t2)
   H+ [extracellular space] + sulfate [extracellular space] <-> H+ [cytosol] + sulfate [cytosol]

137. Active Transport (r1162)
   ATP [cytosol] + H2O [cytosol] + sulfate [cytosol] -> ADP [cytosol] + H+ [cytosol] + phosphate [cytosol] + sulfate [extracellular space]
   Genes: 565042.11.peg.283

Genes: 565042.11.peg.230, 565042.11.peg.1266, 565042.11.peg.250, 565042.11.peg.823, 565042.11.peg.473, 565042.11.peg.1306, 565042.11.peg.1694, 565042.11.peg.1630, 565042.11.peg.1631, 565042.11.peg.1632, 565042.11.peg.1930, 565042.11.peg.1958, 565042.11.peg.1960, 565042.11.peg.1952, 565042.11.peg.1955, 565042.11.peg.1933, 565042.11.peg.1950, 565042.11.peg.1959, 565042.11.peg.1931, 565042.11.peg.363, 565042.11.peg.1801, 565042.11.peg.85, 565042.11.peg.232, 565042.11.peg.614, 565042.11.peg.1340, 565042.11.peg.1198, 565042.11.peg.1472, 565042.11.peg.231, 565042.11.peg.1781, 565042.11.peg.1608, 565042.11.peg.1606, 565042.11.peg.1607, 565042.11.peg.1609, 565042.11.peg.1144, 565042.11.peg.606, 565042.11.peg.605, 565042.11.peg.1610, 565042.11.peg.1426, 565042.11.peg.1980, 565042.11.peg.216, 565042.11.peg.690, 565042.11.peg.692, 565042.11.peg.75, 565042.11.peg.374, 565042.11.peg.523, 565042.11.peg.1965, 565042.11.peg.706, 565042.11.peg.206, 565042.11.peg.1400, 565042.11.peg.1920, 565042.11.peg.312, 565042.11.peg.310, 565042.11.peg.311, 565042.11.peg.309, 565042.11.peg.742, 565042.11.peg.42, 565042.11.peg.712, 565042.11.peg.1464, 565042.11.peg.579, 565042.11.peg.578, 565042.11.peg.282, 565042.11.peg.283, 565042.11.peg.130, 565042.11.peg.1695, 565042.11.peg.653, 565042.11.peg.654, 565042.11.peg.507, 565042.11.peg.652, 565042.11.peg.97, 565042.11.peg.701